Cardiolipin Biosynthesis CL(20:4(5Z,8Z,11Z,14Z)/18:4(6Z,9Z,12Z,15Z)/22:5(7Z,10Z,13Z,16Z,19Z)/22:6(4Z,7Z,10Z,13Z,16Z,19Z)) (SMP0707772)

Organism: Rattus norvegicus
Category: Metabolite Pathway / Metabolic

Summary:
Cardiolipin (CL) is an important component of the inner mitochondrial membrane where it constitutes about 20% of the total lipid composition. It is essential for the optimal function of numerous enzymes that are involved in mitochondrial energy metabolism (Wikipedia). Cardiolipin biosynthesis occurs mainly in the mitochondria, but there also exists an alternative synthesis route for CDP-diacylglycerol that takes place in the endoplasmic reticulum. This second route may supplement this pathway. All membrane-localized enzymes are coloured dark green in the image. First, dihydroxyacetone phosphate (or glycerone phosphate) from glycolysis is used by the cytosolic enzyme glycerol-3-phosphate dehydrogenase [NAD(+)] to synthesize sn-glycerol 3-phosphate. Second, the mitochondrial outer membrane enzyme glycerol-3-phosphate acyltransferase esterifies an acyl-group to the sn-1 position of sn-glycerol 3-phosphate to form 1-acyl-sn-glycerol 3-phosphate (lysophosphatidic acid or LPA). Third, the enzyme 1-acyl-sn-glycerol-3-phosphate acyltransferase converts LPA into phosphatidic acid (PA or 1,2-diacyl-sn-glycerol 3-phosphate) by esterifying an acyl-group to the sn-2 position of the glycerol backbone. PA is then transferred to the inner mitochondrial membrane to continue cardiolipin synthesis. Fourth, magnesium-dependent phosphatidate cytidylyltransferase catalyzes the conversion of PA into CDP-diacylglycerol. Fifth, CDP-diacylglycerol--glycerol-3-phosphate 3-phosphatidyltransferase synthesizes phosphatidylglycerophosphate (PGP). Sixth, phosphatidylglycerophosphatase and protein-tyrosine phosphatase dephosphorylates PGP to form phosphatidylglycerol (PG). Last, cardiolipin synthase catalyzes the synthesis of cardiolipin by transferring a phosphatidyl group from a second CDP-diacylglycerol to PG. It requires a divalent metal cation cofactor.

References:
PMID 15057822, PMID 22673903, PMID 15489334, PMID 15632090